One subsystem of filtered-Reactions.tbl (DriesClose/Validation-PaRMMoSaHN), a genome-scale metabolic model of an organism or community that the file does not name: 46 reactions and 26 genes.

reaction | equation | compartment | EC | gene rule | PMID
ATP:D-glucose 6-phosphotransferase | ATP + D-Glucose => H+ + ADP + D-glucose-6-phosphate | cytosol | 2.7.1.1, 2.7.1.2 | EGBHEG_06615 | -
D-glucose-6-phosphate aldose-ketose-isomerase | D-glucose-6-phosphate <=> D-fructose-6-phosphate | cytosol | 5.3.1.9 | EGBHEG_08375 or EGBHEG_23370 | -
beta-D-Glucose 6-phosphate ketol-isomerase | beta-D-Glucose 6-phosphate <=> D-fructose-6-phosphate | cytosol | 5.3.1.9 | EGBHEG_08375 or EGBHEG_23370 | -
alpha-D-Glucose 6-phosphate ketol-isomerase | D-glucose-6-phosphate <=> beta-D-Glucose 6-phosphate | cytosol | 5.3.1.9 | EGBHEG_08375 or EGBHEG_23370 | -
2-phospho-D-glycerate hydro-lyase (phosphoenolpyruvate-forming) | 2-Phospho-D-glycerate <=> H2O + Phosphoenolpyruvate | cytosol | 4.2.1.11 | EGBHEG_25955 | -
ATP:pyruvate 2-O-phosphotransferase | H+ + ADP + Phosphoenolpyruvate => Pyruvate + ATP | cytosol | 2.7.1.40 | EGBHEG_06850 or EGBHEG_25260 | -
(S)-Lactate:NAD+ oxidoreductase | NAD + L-Lactate <=> H+ + Pyruvate + NADH | cytosol | 1.1.1.27 | EGBHEG_05185 or EGBHEG_11055 or EGBHEG_18560 | -
GTP:pyruvate 2-O-phosphotransferase | H+ + Phosphoenolpyruvate + GDP => Pyruvate + GTP | cytosol | 2.7.1.40 | EGBHEG_06850 or EGBHEG_25260 | -
CTP:pyruvate 2-O-phosphotransferase | H+ + Phosphoenolpyruvate + CDP => Pyruvate + CTP | cytosol | 2.7.1.40 | EGBHEG_06850 or EGBHEG_25260 | -
UTP:pyruvate 2-O-phosphotransferase | H+ + UDP + Phosphoenolpyruvate => Pyruvate + UTP | cytosol | 2.7.1.40 | EGBHEG_06850 or EGBHEG_25260 | -
ITP:pyruvate 2-O-phosphotransferase | H+ + Phosphoenolpyruvate + IDP => Pyruvate + ITP | cytosol | 2.7.1.40 | EGBHEG_06850 or EGBHEG_25260 | -
dATP:pyruvate 2-O-phosphotransferase | H+ + Phosphoenolpyruvate + dADP => Pyruvate + dATP | cytosol | 2.7.1.40 | EGBHEG_06850 or EGBHEG_25260 | -
dGTP:pyruvate 2-O-phosphotransferase | H+ + Phosphoenolpyruvate + dGDP => Pyruvate + dGTP | cytosol | 2.7.1.40 | EGBHEG_06850 or EGBHEG_25260 | -
NTP:pyruvate O2-phosphotransferase | H+ + Phosphoenolpyruvate + NDP => Pyruvate + NTP | cytosol | 2.7.1.40 | EGBHEG_06850 or EGBHEG_25260 | -
Ethanol:NAD+ oxidoreductase | NAD + Ethanol <=> H+ + NADH + Acetaldehyde | cytosol | 1.1.1.1 | EGBHEG_02120 or EGBHEG_22150 or EGBHEG_23635 | -
acetaldehyde:NAD+ oxidoreductase (CoA-acetylating) | NAD + CoA + Acetaldehyde <=> H+ + NADH + Acetyl-CoA | cytosol | 1.2.1.10 | EGBHEG_02120 or EGBHEG_22150 or EGBHEG_23635 | -
acetyl-CoA:phosphate acetyltransferase | Phosphate + Acetyl-CoA <=> CoA + Acetylphosphate | cytosol | 2.3.1.8 | EGBHEG_19485 | -
ATP:D-fructose 6-phosphotransferase | ATP + D-Fructose => H+ + ADP + D-fructose-6-phosphate | cytosol | 2.7.1.4 | EGBHEG_06255 or EGBHEG_12540 | -
Glycerol:NAD+ oxidoreductase | NAD + Glycerol <=> H+ + NADH + D-Glyceraldehyde | cytosol | 1.1.1.1 | EGBHEG_00935 or EGBHEG_01455 or EGBHEG_02120 or EGBHEG_03285 or EGBHEG_11475 or EGBHEG_22150 or EGBHEG_23635 | -
D-Glyceraldehyde-3-phosphate:NAD+ oxidoreductase(phosphorylating) | Phosphate + NAD + Glyceraldehyde3-phosphate <=> H+ + NADH + 1,3-Bisphospho-D-glycerate | cytosol | 1.2.1.12 | EGBHEG_25930 | -
ATP:3-phospho-D-glycerate 1-phosphotransferase | ATP + 3-Phosphoglycerate <=> ADP + 1,3-Bisphospho-D-glycerate | cytosol | 2.7.2.3 | EGBHEG_25935 | -
butanal:NAD+ oxidoreductase (CoA-acylating) | NAD + CoA + Butanal <=> H+ + NADH + Butyryl-CoA | cytosol | 1.2.1.57 | EGBHEG_02120 or EGBHEG_22150 or EGBHEG_23635 | -
D-Ribulose-5-phosphate 3-epimerase | D-Ribulose5-phosphate <=> D-Xylulose5-phosphate | cytosol | 5.1.3.1 | EGBHEG_09675 or EGBHEG_19430 or EGBHEG_25675 | -
ATP:beta-D-glucose 6-phosphotransferase | beta-D-Glucose + ATP => H+ + ADP + beta-D-Glucose 6-phosphate | cytosol | 2.7.1.1, 2.7.1.2 | EGBHEG_06615 | -
Retinol:NAD+ oxidoreductase | NAD + Retinol <=> H+ + NADH + Retinal | cytosol | 1.1.1.1 | EGBHEG_02120 or EGBHEG_22150 or EGBHEG_23635 | -
Propane-1,3-diol:NAD+ 1-oxidoreductase | H+ + NADH + Propanal <=> NAD + Optal | cytosol | 1.1.1.1 | EGBHEG_02120 or EGBHEG_09470 or EGBHEG_12345 or EGBHEG_22150 or EGBHEG_23635 | -
Phenylethylalcohol:NAD+ oxidoreductase | NAD + 2-phenylethanol <=> H+ + NADH + alpha-Tolualdehyde | cytosol | 1.1.1.1 | EGBHEG_02120 or EGBHEG_22150 or EGBHEG_23635 | -
3-Mercaptolactate:NAD+ oxidoreductase | NAD + 3-Mercaptolactate <=> H+ + NADH + Mercaptopyruvate | cytosol | 1.1.1.27 | EGBHEG_05185 or EGBHEG_11055 or EGBHEG_18560 | -
3-Phospho-D-erythronate hydro-lyase | 3-Phospho-D-erythronate <=> H2O + Phosphoenol-4-deoxy-3-tetrulosonate | cytosol | 4.2.1.11 | EGBHEG_25955 | -
4-Hydroxyphenylethanol:NAD+ oxidoreductase | NAD + Tyrosol <=> H+ + NADH + 4-Hydroxyphenylacetaldehyde | cytosol | 1.1.1.1 | EGBHEG_02120 or EGBHEG_22150 or EGBHEG_23635 | -
rxn03282 | NAD + 5beta-Cholestane-3alpha,7alpha,26-triol <=> H+ + NADH + 3alpha,7alpha-Dihydroxy-5beta-cholestan-26-al | cytosol | 1.1.1.1 | EGBHEG_02120 or EGBHEG_22150 or EGBHEG_23635 | -
3,4-Dihydroxyphenylethyleneglycol:NAD+ oxidoreductase | NAD + 3,4-Dihydroxyphenylethyleneglycol <=> H+ + NADH + 3,4-Dihydroxymandelaldehyde | cytosol | 1.1.1.1 | EGBHEG_02120 or EGBHEG_22150 or EGBHEG_23635 | -
3-Methylbutanol:NAD(P) oxidoreductase | NAD + Isoamyl alcohol <=> H+ + NADH + 3-Methylbutanal | cytosol | 1.1.1.1 | EGBHEG_02120 or EGBHEG_22150 or EGBHEG_23635 | -
1-hydroxymethylnaphthalene:NAD+ oxidoreductase | NAD + 1-Naphthalenemethanol <=> H+ + NADH + 1-Naphthaldehyde | cytosol | 1.1.1.1 | EGBHEG_02120 or EGBHEG_22150 or EGBHEG_23635 | -
(2-naphthyl)methanol:NAD+ oxidoreductase | NAD + (2-Naphthyl)methanol <=> H+ + NADH + 2-Naphthaldehyde | cytosol | 1.1.1.1 | EGBHEG_02120 or EGBHEG_22150 or EGBHEG_23635 | -
Trichloroethanol:NAD+ oxidoreductase | H+ + NADH + Chloral hydrate => H2O + NAD + Trichloroethanol | cytosol | 1.1.1.1 | EGBHEG_02120 or EGBHEG_22150 or EGBHEG_23635 | -
alcophosphamide:NAD+ oxidoreductase | H+ + NADH + Aldophosphamide <=> NAD + Alcophosphamide | cytosol | 1.1.1.1 | EGBHEG_02120 or EGBHEG_22150 or EGBHEG_23635 | -
2-phenyl-1,3-propanediol monocarbamate:NAD+ oxidoreductase | NAD + 2-Phenyl-1,3-propanediol monocarbamate <=> H+ + NADH + 3-Carbamoyl-2-phenylpropionaldehyde | cytosol | 1.1.1.1 | EGBHEG_02120 or EGBHEG_22150 or EGBHEG_23635 | -
4-hydroxy-5-phenyltetrahydro-1,3-oxazin-2-one:NAD+ oxidoreductase | NAD + 4-Hydroxy-5-phenyltetrahydro-1,3-oxazin-2-one <=> H+ + NADH + 5-Phenyl-1,3-oxazinane-2,4-dione | cytosol | 1.1.1.1 | EGBHEG_02120 or EGBHEG_22150 or EGBHEG_23635 | -
trans-3-Chloro-2-propene-1-ol:NAD+ oxidoreductase | NAD + trans-3-Chloro-2-propene-1-ol <=> H+ + NADH + 3-Chloroallyl aldehyde | cytosol | 1.1.1.1 | EGBHEG_02120 or EGBHEG_22150 or EGBHEG_23635 | -
cis-3-Chloro-2-propene-1-ol:NAD+ oxidoreductase | NAD + cis-3-Chloro-2-propene-1-ol <=> H+ + NADH + cis-3-Chloroallyl aldehyde | cytosol | 1.1.1.1 | EGBHEG_02120 or EGBHEG_22150 or EGBHEG_23635 | -
ATP:D-fructose 6-phosphotransferase | ATP + D-Fructose => H+ + ADP + 6-O-phosphonato-beta-D-fructofuranose | cytosol | 2.7.1.4 | EGBHEG_06255 or EGBHEG_12540 | -
alpha-D-Glucose 6-phosphate ketol-isomerase | 6-O-phosphonato-alpha-D-glucopyranose <=> 6-O-phosphonato-beta-D-fructofuranose | cytosol | 5.3.1.9 | EGBHEG_08375 or EGBHEG_23370 | -
ATP:alpha-D-glucose 6-phosphotransferase | ATP + ALPHA-D-GLUCOSE => H+ + ADP + 6-O-phosphonato-alpha-D-glucopyranose | cytosol | 2.7.1.1, 2.7.1.2 | EGBHEG_06615 | -
ATP:D-fructose 6-phosphotransferase | ATP + FRUCTOSE => H+ + ADP + 6-O-phosphonato-beta-D-fructofuranose | cytosol | 2.7.1.4 | EGBHEG_06255 or EGBHEG_12540 | -
Ribulose Phosphate 3 Epimerase | L-ribulose-5-phosphate <=> L-Xylulose 5-phosphate | cytosol | 5.1.3.1 | EGBHEG_09675 or EGBHEG_19430 or EGBHEG_25675 | -

Subsystem: heterolactic fermentation